Organism: Escherichia coli O26:H11 str. 11368
Category: Metabolic
Propagated by homology from PW000817

## Summary
The biosynthesis of threonine starts with oxalacetic acid interacting with an L-glutamic acid through an aspartate aminotransferase resulting in a oxoglutaric acid and an L-aspartic acid. The latter compound is then phosphorylated by an ATP driven Aspartate kinase resulting in an a release of an ADP and an L-aspartyl-4-phosphate. L-aspartyl-4-phosphate then interacts with a hydrogen ion through an NADPH driven aspartate semialdehyde dehydrogenase resulting in the release of a phosphate, an NADP and a L-aspartate-semialdehyde. The latter compound interacts with a hydrogen ion through a NADPH driven aspartate kinase / homoserine dehydrogenase resulting in the release of an NADP and a L-homoserine. L-homoserine is phosphorylated through an ATP driven homoserine kinase resulting in the release of an ADP, a hydrogen ion and a O-phosphohomoserine. O-phosphohomoserine then interacts with a water molecule and threonine synthase resulting in the release of a phosphate and an L-threonine.

Pathway: Threonine Biosynthesis (PW415341)